# Terpenoid backbone biosynthesis - Xanthomonas oryzae pv. oryzae MAFF 311018
KEGG pathway xom00900
Organism: Xanthomonas oryzae pv. oryzae MAFF 311018 (Prokaryotes > Bacteria > other Gammaproteobacteria > Xanthomonas)
Projected from a reference pathway through KEGG orthologs, so not all of it need apply to this organism.
Class: Metabolism > Metabolism of terpenoids and polyketides

[C5 isoprenoid biosynthesis, non-mevalonate pathway (module M00096, partly present)]
Step 1: D-Glyceraldehyde 3-phosphate + Pyruvate <=> 1-Deoxy-D-xylulose 5-phosphate. Pyruvate + D-Glyceraldehyde 3-phosphate <=> 1-Deoxy-D-xylulose 5-phosphate + CO2 (R05636, EC 2.2.1.7). Catalysed by 1-deoxy-D-xylulose-5-phosphate synthase: XOO1900.
Step 2: 1-Deoxy-D-xylulose 5-phosphate => 2-C-Methyl-D-erythritol 4-phosphate. 2-C-Methyl-D-erythritol 4-phosphate + NADP+ <=> 1-Deoxy-D-xylulose 5-phosphate + NADPH + H+ (R05688, EC 1.1.1.267). Catalysed by 1-deoxy-D-xylulose-5-phosphate reductoisomerase: XOO1860.
Step 3: 2-C-Methyl-D-erythritol 4-phosphate => 4-(Cytidine 5'-diphospho)-2-C-methyl-D-erythritol. 2-C-Methyl-D-erythritol 4-phosphate + CTP <=> 4-(Cytidine 5'-diphospho)-2-C-methyl-D-erythritol + Diphosphate (R05633, EC 2.7.7.60). Catalysed by 2-C-methyl-D-erythritol 4-phosphate cytidylyltransferase: XOO2812.
Step 4: 4-(Cytidine 5'-diphospho)-2-C-methyl-D-erythritol => 2-Phospho-4-(cytidine 5'-diphospho)-2-C-methyl-D-erythritol. 4-(Cytidine 5'-diphospho)-2-C-methyl-D-erythritol + ATP <=> 2-Phospho-4-(cytidine 5'-diphospho)-2-C-methyl-D-erythritol + ADP (R05634, EC 2.7.1.148). Catalysed by 4-diphosphocytidyl-2-C-methyl-D-erythritol kinase: XOO3406.
Step 5: 2-Phospho-4-(cytidine 5'-diphospho)-2-C-methyl-D-erythritol => 2-C-Methyl-D-erythritol 2,4-cyclodiphosphate. 2-Phospho-4-(cytidine 5'-diphospho)-2-C-methyl-D-erythritol <=> 2-C-Methyl-D-erythritol 2,4-cyclodiphosphate + CMP (R05637, EC 4.6.1.12). Catalysed by 2-C-methyl-D-erythritol 2,4-cyclodiphosphate synthase: XOO2811.
Step 6: 2-C-Methyl-D-erythritol 2,4-cyclodiphosphate => 1-Hydroxy-2-methyl-2-butenyl 4-diphosphate. 2-C-Methyl-D-erythritol 2,4-cyclodiphosphate + 2 Reduced ferredoxin <=> 1-Hydroxy-2-methyl-2-butenyl 4-diphosphate + H2O + 2 Oxidized ferredoxin (R08689, EC 1.17.7.1). Catalysed by (E)-4-hydroxy-3-methylbut-2-enyl-diphosphate synthase: XOO2095. Alternatively: 1-Hydroxy-2-methyl-2-butenyl 4-diphosphate + H2O + Oxidized flavodoxin <=> 2-C-Methyl-D-erythritol 2,4-cyclodiphosphate + Reduced flavodoxin (R10859, EC 1.17.7.3). Catalysed by (E)-4-hydroxy-3-methylbut-2-enyl-diphosphate synthase: XOO2095.
Step 7: 1-Hydroxy-2-methyl-2-butenyl 4-diphosphate => Isopentenyl diphosphate. 1-Hydroxy-2-methyl-2-butenyl 4-diphosphate + 2 Reduced ferredoxin + 2 H+ <=> Isopentenyl diphosphate + 2 Oxidized ferredoxin + H2O (R05884, EC 1.17.7.4). Catalysed by 4-hydroxy-3-methylbut-2-en-1-yl diphosphate reductase: XOO1514.
Step 8: Isopentenyl diphosphate <=> Dimethylallyl diphosphate. Reaction R01123. No gene is listed for this step.

[C10-C20 isoprenoid biosynthesis, bacteria (module M00364, partly present)]
Step 1: Dimethylallyl diphosphate + Isopentenyl diphosphate => Geranyl diphosphate. Dimethylallyl diphosphate + Isopentenyl diphosphate <=> Diphosphate + Geranyl diphosphate (R01658, EC 2.5.1.1). Catalysed by farnesyl diphosphate synthase: XOO3122.
Step 2: Geranyl diphosphate + Isopentenyl diphosphate => trans,trans-Farnesyl diphosphate. Geranyl diphosphate + Isopentenyl diphosphate <=> Diphosphate + trans,trans-Farnesyl diphosphate (R02003, EC 2.5.1.10). Catalysed by farnesyl diphosphate synthase: XOO3122.
Step 3: trans,trans-Farnesyl diphosphate + Isopentenyl diphosphate => Geranylgeranyl diphosphate. Reaction R02061. No gene is listed for this step.

[Further reactions]
- Acetyl-CoA <=> Acetoacetyl-CoA. 2 Acetyl-CoA <=> CoA + Acetoacetyl-CoA (R00238, EC 2.3.1.9). Catalysed by acetyl-CoA C-acetyltransferase: XOO1778, XOO3858.
- 1-Hydroxy-2-methyl-2-butenyl 4-diphosphate => Dimethylallyl diphosphate. Dimethylallyl diphosphate + 2 Oxidized ferredoxin + H2O <=> 1-Hydroxy-2-methyl-2-butenyl 4-diphosphate + 2 Reduced ferredoxin + 2 H+ (R08210, EC 1.17.7.4). Catalysed by 4-hydroxy-3-methylbut-2-en-1-yl diphosphate reductase: XOO1514.
- trans,trans-Farnesyl diphosphate => di-trans,poly-cis-Undecaprenyl diphosphate. trans,trans-Farnesyl diphosphate + 8 Isopentenyl diphosphate <=> di-trans,poly-cis-Undecaprenyl diphosphate + 8 Diphosphate (R06447, EC 2.5.1.31). Catalysed by undecaprenyl diphosphate synthase: XOO1862.
- trans,trans-Farnesyl diphosphate => all-trans-Octaprenyl diphosphate. trans,trans-Farnesyl diphosphate + 5 Isopentenyl diphosphate <=> all-trans-Octaprenyl diphosphate + 5 Diphosphate (R09248, EC 2.5.1.90). Catalysed by octaprenyl-diphosphate synthase: XOO1322.
- Protein C-terminal S-farnesyl-L-cysteine => Protein C-terminal S-farnesyl-L-cysteine methyl ester. S-Adenosyl-L-methionine + Protein C-terminal S-farnesyl-L-cysteine <=> S-Adenosyl-L-homocysteine + Protein C-terminal S-farnesyl-L-cysteine methyl ester (R04496, EC 2.1.1.100). Catalysed by protein-S-isoprenylcysteine O-methyltransferase: XOO0023.
